Cardiolipin Biosynthesis CL(16:1(9Z)/18:4(6Z,9Z,12Z,15Z)/18:4(6Z,9Z,12Z,15Z)/20:5(5Z,8Z,11Z,14Z,17Z)) (SMP0284813)

Organism: Mus musculus
Category: Metabolite Pathway / Metabolic

Summary:
Cardiolipin (CL) is an important component of the inner mitochondrial membrane where it constitutes about 20% of the total lipid composition. It is essential for the optimal function of numerous enzymes that are involved in mitochondrial energy metabolism (Wikipedia). Cardiolipin biosynthesis occurs mainly in the mitochondria, but there also exists an alternative synthesis route for CDP-diacylglycerol that takes place in the endoplasmic reticulum. This second route may supplement this pathway. All membrane-localized enzymes are coloured dark green in the image. First, dihydroxyacetone phosphate (or glycerone phosphate) from glycolysis is used by the cytosolic enzyme glycerol-3-phosphate dehydrogenase [NAD(+)] to synthesize sn-glycerol 3-phosphate. Second, the mitochondrial outer membrane enzyme glycerol-3-phosphate acyltransferase esterifies an acyl-group to the sn-1 position of sn-glycerol 3-phosphate to form 1-acyl-sn-glycerol 3-phosphate (lysophosphatidic acid or LPA). Third, the enzyme 1-acyl-sn-glycerol-3-phosphate acyltransferase converts LPA into phosphatidic acid (PA or 1,2-diacyl-sn-glycerol 3-phosphate) by esterifying an acyl-group to the sn-2 position of the glycerol backbone. PA is then transferred to the inner mitochondrial membrane to continue cardiolipin synthesis. Fourth, magnesium-dependent phosphatidate cytidylyltransferase catalyzes the conversion of PA into CDP-diacylglycerol. Fifth, CDP-diacylglycerol--glycerol-3-phosphate 3-phosphatidyltransferase synthesizes phosphatidylglycerophosphate (PGP). Sixth, phosphatidylglycerophosphatase and protein-tyrosine phosphatase dephosphorylates PGP to form phosphatidylglycerol (PG). Last, cardiolipin synthase catalyzes the synthesis of cardiolipin by transferring a phosphatidyl group from a second CDP-diacylglycerol to PG. It requires a divalent metal cation cofactor.

Reactions among these elements:
1. Dihydroxyacetone phosphate + NADH => Glycerol 3-phosphate + NAD; enzyme: Glycerol-3-phosphate dehydrogenase [NAD(+)], cytoplasmic (Gpd1)
2. LysoPA(16:1(9Z)/0:0) + Stearidonoyl-CoA => Coenzyme A + PA(16:1(9Z)/18:4(6Z,9Z,12Z,15Z)); enzyme: 1-Acyl-sn-glycerol-3-phosphate acyltransferase epsilon

Proteins:
Glycerol-3-phosphate dehydrogenase [NAD(+)], cytoplasmic (Gpd1, P13707); Glycerol-3-phosphate dehydrogenase [NAD(+)], cytoplasmic (Gpd1, Q5DTS5); 1-Acyl-sn-glycerol-3-phosphate acyltransferase epsilon (Agpat5, Q9D1E8); 1-acyl-sn-glycerol-3-phosphate acyltransferase epsilon (Agpat5, Q8CGN6); Phosphatidate cytidylyltransferase 2 (Cds2, Q99L43); Phosphatidate cytidylyltransferase 2 (Cds2, Q6NSU1); CDP-diacylglycerol--glycerol-3-phosphate 3-phosphatidyltransferase, mitochondrial (Pgs1, Q8BHF7); CDP-diacylglycerol--glycerol-3-phosphate 3-phosphatidyltransferase, mitochondrial (Pgs1, Q8R4R7); Phosphatidylglycerophosphatase and protein-tyrosine phosphatase 1 (Ptpmt1, Q66GT5); Phosphatidylglycerophosphatase and protein-tyrosine phosphatase 1 (Ptpmt1, Q9D622); Glycerol-3-phosphate acyltransferase; Cardiolipin synthase

Genes in the diagram:
Gpam, Crls1

Metabolites:
Coenzyme A; Cytidine monophosphate; Cytidine triphosphate; Dihydroxyacetone phosphate; Glycerol 3-phosphate; Hydrogen Ion; LysoPA(16:1(9Z)/0:0); NAD; NADH; PA(16:1(9Z)/18:4(6Z,9Z,12Z,15Z)); PG(16:0/16:0); Phosphate; Pyrophosphate; Stearidonoyl-CoA; Water

References:
PMID 3027100, PMID 3755721, PMID 3015943, PMID 1721057, PMID 16682971, PMID 16141072